Serotonin and melatonin biosynthesis in Homo sapiens
Subsystem of blankName (saracardoso/Metabolic_Models), a genome-scale metabolic model of Homo sapiens. It holds 13 reactions and 29 genes.

1. MAR04537, EC 1.14.16.4
   O2 + tetrahydrobiopterin + tryptophan -> 4alpha-hydroxytetrahydrobiopterin + 5-hydroxy-L-tryptophan  (cytosol)
   Genes: TPH1 or TPH2
   KEGG R07213; MetaNetX MNXR107187

2. MAR04545, EC 4.1.1.28
   5-hydroxy-L-tryptophan + H+ -> CO2 + serotonin  (cytosol)
   Genes: DDC
   Evidence: PMID 11513473
   Rhea 18534, 18533; KEGG R02701; MetaNetX MNXR107676, MNXR95078 Closed in the default model.

3. MAR04546, EC 2.3.1.87
   acetyl-CoA + serotonin -> CoA + H+ + N-acetyl-serotonin  (cytosol)
   Genes: AANAT
   KEGG R02911

4. MAR04547, EC 2.1.1.4
   N-acetyl-serotonin + SAM -> H+ + melatonin + SAH  (cytosol)
   Genes: ASMT
   KEGG R03130

5. MAR04548, EC 1.14.14.1
   6-hydroxymelatonin + H+ <-> hydroxide + melatonin  (cytosol)
   Genes: CYP1B1 or CYP1A1 or CYP1A2
   Evidence: PMID 12044950
   KEGG R03629; MetaNetX MNXR103669, MNXR108309

6. MAR04552
   hydroxide + melatonin -> melatonin radical  (cytosol)
   Evidence: PMID 12044950 Closed in the default model.

7. MAR04550, EC 1.13.11.52
   melatonin + O2 -> formyl-N-acetyl-5-methoxykynurenamine  (cytosol)
   Genes: IDO1 or IDO2
   Evidence: PMID 12044950, 12044950
   KEGG R03628; MetaNetX MNXR101457, MNXR108308 Closed in the default model.

8. MAR04558, EC 1.4.3.4
   H2O + O2 + serotonin -> 5-hydroxyindoleacetaldehyde + H+ + H2O2 + NH3  (cytosol)
   Genes: MAOB or MAOA
   KEGG R02908; MetaNetX MNXR95082

9. MAR04559, EC 1.2.1.3
   5-hydroxyindoleacetaldehyde + H2O + NAD+ -> 5-hydroxyindoleacetate + 2 H+ + NADH  (cytosol)
   Genes: ALDH3A2 or ALDH2 or ALDH1B1 or ALDH9A1 or ALDH7A1
   Evidence: PMID 8155713, 8605195
   KEGG R04903; MetaNetX MNXR109205, MNXR95081 Closed in the default model.

10. MAR04560, EC 1.2.3.1
   5-hydroxyindoleacetaldehyde + H2O + O2 -> 5-hydroxyindoleacetate + H+ + H2O2  (cytosol)
   Genes: AOX1
   Evidence: PMID 11569919, 16143537
   KEGG R04904; MetaNetX MNXR109206, MNXR95080

11. MAR04561, EC 1.1.1.1
   5-hydroxyindoleacetaldehyde + H+ + NADPH -> 5-hydroxytryptophol + NADP+  (cytosol)
   Genes: ADHFE1 or ADH6 or ADH1A or ADH7 or ADH1B or ADH5 or ADH4 or ADH1C
   Evidence: PMID 10336614, 10336614, 10336614
   MetaNetX MNXR103537 Closed in the default model.

12. MAR04563, EC 2.1.1.6
   5-hydroxytryptophol + SAM -> 5-methoxytryptophol + H+ + SAH  (cytosol)
   Genes: COMT or LRRC51 or TOMT
   Evidence: PMID 7743212, 11821057
   MetaNetX MNXR103698

13. MAR04553
   cyclic-3-hydroxymelatonin + H2O -> hydroxide + melatonin radical  (cytosol)
   Evidence: PMID 12044950 Closed in the default model.

Genes: TPH1, TPH2, DDC, AANAT, ASMT, CYP1B1, CYP1A1, CYP1A2, IDO1, IDO2, MAOB, MAOA, ALDH3A2, ALDH2, ALDH1B1, ALDH9A1, ALDH7A1, AOX1, ADHFE1, ADH6, ADH1A, ADH7, ADH1B, ADH5, ADH4, ADH1C, COMT, LRRC51, TOMT